purine deoxyribonucleosides degradation II in an organism or community that the file does not name
Subsystem of filtered-Reactions.tbl (DriesClose/Validation-PaRMMoSaHN), a genome-scale metabolic model of an organism or community that the file does not name. It holds 11 reactions and 1 gene.

1. Adenosine:phosphate alpha-D-ribosyltransferase, EC 2.4.2.1
   Phosphate + Adenosine <=> Adenine + Ribose 1-phosphate  (cytosol)
   Genes: KMAKEL_05730

2. Deoxyadenosine:orthophosphate ribosyltransferase, EC 2.4.2.1
   Phosphate + Deoxyadenosine <=> Adenine + deoxyribose-1-phosphate  (cytosol)
   Genes: KMAKEL_05730

3. Deoxyguanosine:orthophosphate ribosyltransferase, EC 2.4.2.1
   Phosphate + Deoxyguanosine <=> Guanine + deoxyribose-1-phosphate  (cytosol)
   Genes: KMAKEL_05730

4. guanosine:phosphate alpha-D-ribosyltransferase, EC 2.4.2.1
   Phosphate + Guanosine <=> Ribose 1-phosphate + Guanine  (cytosol)
   Genes: KMAKEL_05730

5. inosine:phosphate alpha-D-ribosyltransferase, EC 2.4.2.1
   Phosphate + Inosine <=> Ribose 1-phosphate + HYXN  (cytosol)
   Genes: KMAKEL_05730

6. Deoxyinosine:orthophosphate ribosyltransferase, EC 2.4.2.1
   Phosphate + Deoxyinosine <=> HYXN + deoxyribose-1-phosphate  (cytosol)
   Genes: KMAKEL_05730

7. deoxyuridine:orthophosphate 2-deoxy-D-ribosyltransferase, EC 2.4.2.1
   Phosphate + Deoxyuridine <=> Uracil + deoxyribose-1-phosphate  (cytosol)
   Genes: KMAKEL_05730

8. purine-nucleoside:phosphate ribosyltransferase, EC 2.4.2.1
   Phosphate + Nebularine <=> Ribose 1-phosphate + Purine  (cytosol)
   Genes: KMAKEL_05730

9. N-Ribosylnicotinamide:orthophosphate ribosyltransferase, EC 2.4.2.1
   Phosphate + N-Ribosylnicotinamide => H+ + Ribose 1-phosphate + Nicotinamide  (cytosol)
   Genes: KMAKEL_05730

10. Nicotinate D-ribonucleoside:orthophosphate ribosyltransferase, EC 2.4.2.1
   Phosphate + Nicotinate D-ribonucleoside => H+ + Ribose 1-phosphate + Niacin  (cytosol)
   Genes: KMAKEL_05730

11. Xanthosine:orthophosphate ribosyltransferase, EC 2.4.2.1
   Phosphate + Xanthosine => Ribose 1-phosphate + XAN  (cytosol)
   Genes: KMAKEL_05730